tyrosinebiosynthesisI in an organism or community that the file does not name
Subsystem of PlantCoreMetabolism v1.3.0 (cropsinsilico/tissue-specific-FBA-models), a genome-scale metabolic model of an organism or community that the file does not name. It holds 4 reactions and 10 genes.

- Chorismate → Prephenate in the compartment p1. CHORISMATEMUT-RXN:Chorismate mutase (EC 5.4.99.5), encoded by Glyma.19G027100 or Glyma.04G061100 or Glyma.01G054500 or Glyma.06G061700 or Glyma.02G113000 or Glyma.17G222700 or Glyma.08G241000 or Glyma.02G113100 or Glyma.13G059400 or Glyma.14G102700.
- Prephenate + NAD → CARBON-DIOXIDE + 0.82 P-HYDROXY-PHENYLPYRUVATE + 0.18 P-HYDROXY-PHENYLPYRUVATE + NADH in the compartment p1. PREPHENATEDEHYDROG-RXN:Prephenate dehydrogenase (EC 1.3.1.12), no gene assigned.
- L-Glutamate + 0.82 P-HYDROXY-PHENYLPYRUVATE + 0.18 P-HYDROXY-PHENYLPYRUVATE ⇌ L-Tyrosine + 2-KETOGLUTARATE in the compartment p1. TYROSINE-AMINOTRANSFERASE-RXN:Aromatic amino acid transferase (EC 2.6.1.57), no gene assigned.
- Prephenate + NAD → 0.82 P-HYDROXY-PHENYLPYRUVATE + 0.18 P-HYDROXY-PHENYLPYRUVATE + CARBON-DIOXIDE + NADH in the compartment p2. PREPHENATEDEHYDROG-RXN:Prephenate dehydrogenase (EC 1.3.1.12), no gene assigned.